One subsystem of 2702.173 (emmamglass/Gardnerella_Pangenome), a genome-scale metabolic model of Gardnerella vaginalis: 4 reactions and 3 genes.
The model file names no subsystems; reactions are grouped by the subsystem or pathway that their identifiers have in BiGG, VMH, KEGG or MetaCyc, so a group may be only a fragment of its pathway.
Identifiers like gva:HMPREF0424_1199 are KEGG genes, often of other species, which seem to stand in for this genome's matching genes.

- Propionyl-CoA + ATP + H2CO3 -> D-methylmalonyl-CoA + ADP + Phosphate + H+ in the cytosol. Propionyl-Coa Carboxylase (EC 6.4.1.3), encoded by gva:HMPREF0424_1199 or gvh:HMPREF9231_0304.
- 2-Oxoglutarate + L-Valine <-> L-Glutamate + 3-Methyl-2-oxobutanoate in the cytosol. Valine Transaminase (EC 2.6.1.42, 2.6.1.6), encoded by gva:HMPREF0424_0858.
- 2-Oxoglutarate + L-Isoleucine <-> 3MOP + L-Glutamate in the cytosol. Isoleucine Transaminase (EC 2.6.1.42), encoded by gva:HMPREF0424_0858.
- 2-Oxoglutarate + L-Leucine <-> 4MOP + L-Glutamate in the cytosol. BRANCHED-CHAINAMINOTRANSFERLEU-RXN (EC 2.6.1.42, 2.6.1.6, 2.6.1.67), encoded by gva:HMPREF0424_0858.

Subsystem: Valine, leucine and isoleucine degradation